Galactose metabolism - Rhodoferax sp. AJA081-3
KEGG pathway rhoa00052
Organism: Rhodoferax sp. AJA081-3 (Prokaryotes > Bacteria > Betaproteobacteria > Rhodoferax)
Genes are placed on KEGG's reference pathway by orthology. The organism may not use every step.
Class: Metabolism > Carbohydrate metabolism

Reactions
* UDP-alpha-D-galactose <=> UDP-glucose. UDP-glucose <=> UDP-alpha-D-galactose (R00291, EC 5.1.3.2). Catalysed by UDP-glucose 4-epimerase: galE (HZ993_15750), galE (HZ993_16305).
* D-Tagatose 6-phosphate <=> D-Tagatose 1,6-bisphosphate. D-Tagatose 6-phosphate + ATP <=> D-Tagatose 1,6-bisphosphate + ADP (R03236, EC 2.7.1.11). Catalysed by ATP-dependent phosphofructokinase / diphosphate-dependent phosphofructokinase: HZ993_05995, HZ993_21945.
* alpha-D-Glucose <=> alpha-D-Glucose 6-phosphate. ATP + alpha-D-Glucose <=> ADP + alpha-D-Glucose 6-phosphate (R01786, EC 2.7.1.2). Catalysed by glucokinase: HZ993_06300, glk (HZ993_06305).
* D-Glucose 1-phosphate <=> UDP-glucose. UTP + D-Glucose 1-phosphate <=> Diphosphate + UDP-glucose (R00289, EC 2.7.7.9). Catalysed by UTP---glucose-1-phosphate uridylyltransferase: HZ993_16310.
